AGORA2 Staphylococcus aureus subsp aureus CIG547: Pentose phosphate pathway
Organism: Staphylococcus aureus subsp aureus CIG547
20 reactions and 20 genes.

- ATP + 2-deoxy-D-ribose => 2-deoxy-D-ribose 5-phosphate(2-) + ADP + H+ in the cytosol. Deoxyribokinase (EC 2.7.1.15), encoded by DH50_RS08440.
- 2-deoxy-D-ribose 5-phosphate(2-) <=> Acetaldehyde + Glyceraldehyde 3-phosphate in the cytosol. 2-Deoxy-D-ribose-5-phosphate acetaldehyde-lyase (EC 4.1.2.4), encoded by DH50_RS07860 or DH50_RS17560 or DH50_RS07865.
- Glyceraldehyde 3-phosphate + Sedoheptulose 7-phosphate <=> D-Erythrose 4-phosphate + D-Fructose 6-phosphate in the cytosol. Transaldolase (EC 2.2.1.2), encoded by 931442.3.2403_41.peg.
- Sedoheptulose 1,7-bisphosphate <=> Dihydroxyacetone phosphate + D-Erythrose 4-phosphate in the cytosol. Sedoheptulose 1,7-bisphosphate D-glyceraldehyde-3-phosphate-lyase (EC 4.1.2.13), encoded by DH50_RS17500 or DH50_RS06435.
- D-Erythrose 4-phosphate + D-xylulose 5-phosphate(2-) <=> D-Fructose 6-phosphate + Glyceraldehyde 3-phosphate in the cytosol. Transketolase (EC 2.2.1.1), encoded by 931442.3.1950_42.peg.
- alpha-D-Ribose 5-phosphate + D-xylulose 5-phosphate(2-) <=> Glyceraldehyde 3-phosphate + Sedoheptulose 7-phosphate in the cytosol. Transketolase (EC 2.2.1.1), encoded by 931442.3.1950_42.peg.
- ATP + Sedoheptulose 7-phosphate => ADP + H+ + Sedoheptulose 1,7-bisphosphate in the cytosol. ATPSedoheptulose 7-phosphate 1-phosphotransferase (EC 2.7.1.11), encoded by DH50_RS15570.
- 2-Deoxy-D-ribose 1-phosphate <=> 2-deoxy-D-ribose 5-phosphate(2-) in the cytosol. 2-Deoxy-D-Ribose 1-Phosphate 1, 5-Phosphomutase Ec:5.4.2.7, encoded by DH50_RS07870.
- D-Glucose 6-phosphate + NADP+ => 6-phospho-D-glucono-1,5-lactone + H+ + NADPH in the cytosol. glucose 6-phosphate dehydrogenase, encoded by DH50_RS14590.
- 6-phospho-D-glucono-1,5-lactone + H2O => 6-Phospho-D-gluconate + H+ in the cytosol. 6-Phosphogluconolactonase (EC 3.1.1.31), encoded by 931442.3.2545_32.peg.
- 6-Phospho-D-gluconate + NADP+ => CO2 + NADPH + D-ribulose 5-phosphate(2-) in the cytosol. Phosphogluconate Dehydrogenase (EC 1.1.1.351, 1.1.1.44), encoded by 931442.3.2120_18.peg.
- D-ribulose 5-phosphate(2-) <=> D-xylulose 5-phosphate(2-) in the cytosol. Ribulose 5-Phosphate 3-Epimerase (EC 5.1.3.1), encoded by DH50_RS13190.
- alpha-D-Ribose 5-phosphate <=> D-ribulose 5-phosphate(2-) in the cytosol. Ribose-5-Phosphate Isomerase (EC 5.3.1.6), encoded by DH50_RS05145.
- ATP + D-gluconate => 6-Phospho-D-gluconate + ADP + H+ in the cytosol. gluconokinase (EC 2.7.1.12), encoded by DH50_RS05935.
- alpha-D-Ribose 1-phosphate <=> alpha-D-Ribose 5-phosphate in the cytosol. Phosphopentomutase (EC 5.4.2.-, 5.4.2.2, 5.4.2.7), encoded by DH50_RS07870.
- ATP + alpha-D-Ribose 5-phosphate <=> AMP + H+ + 5-Phospho-alpha-D-ribose 1-diphosphate in the cytosol. Phosphoribosylpyrophosphate Synthetase (EC 2.7.6.1), encoded by DH50_RS09910.
- ATP + D-ribose => ADP + H+ + alpha-D-Ribose 5-phosphate in the cytosol. Ribokinase (EC 2.7.1.15), encoded by DH50_RS08440.
- ATP + D-ribulose => ADP + H+ + D-ribulose 5-phosphate(2-) in the cytosol. D-Ribulokinase (EC 2.7.1.47), encoded by DH50_RS10230.
- ATP + L-Ribulose => ADP + H+ + L-Ribulose 5-phosphate in the cytosol. L-ribulokinase (L-ribulose) (EC 2.7.1.16), encoded by DH50_RS10230.
- NAD+ + xylitol <=> H+ + NADH + D-xylulose in the cytosol. Xylitol Dehydrogenase (D-Xyulose-Forming) (EC 1.1.1.9), encoded by DH50_RS08380 or DH50_RS08360.

Genes: DH50_RS08440, DH50_RS07860, DH50_RS17560, DH50_RS07865, DH50_RS17500, DH50_RS06435, DH50_RS14590, 931442.3.2120_18.peg, DH50_RS05935, DH50_RS15570, 931442.3.2545_32.peg, DH50_RS07870, DH50_RS09910, DH50_RS10230, DH50_RS13190, DH50_RS05145, 931442.3.2403_41.peg, 931442.3.1950_42.peg, DH50_RS08380, DH50_RS08360